RNA degradation - Bacillus anthracis A16
KEGG pathway bant03018
Organism: Bacillus anthracis A16 (Prokaryotes > Bacteria > Bacilli > Bacillus)
The steps and any description are KEGG's general ones. This genome's genes are matched to them by orthology.
Only part of this genome's gene assignments is listed here.
Class: Genetic Information Processing > Folding, sorting and degradation

The correct processing, quality control and turnover of cellular RNA molecules are critical to many aspects in the expression of genetic information. In eukaryotes, two major pathways of mRNA decay exist and both pathways are initiated by poly(A) shortening of the mRNA. In the 5' to 3' pathway, this is followed by decapping which then permits the 5' to 3' exonucleolytic degradation of transcripts. In the 3' to 5' pathway, the exosome, a large multisubunit complex, plays a key role. The exosome exists in archaeal cells, too. In bacteria, endoribonuclease E, a key enzyme involved in RNA decay and processing, organizes a protein complex called degradosome. RNase E or R interacts with the phosphate-dependent exoribonuclease polynucleotide phosphorylase, DEAD-box helicases, and additional factors in the RNA-degrading complex.

Genes
- A16_48370: 6-phosphofructokinase 1 [K00850; EC 2.7.1.11]
- A16_42100: polyphosphate kinase [K00937; EC 2.7.4.1]
- A16_39510: polyribonucleotide nucleotidyltransferase [K00962; EC 2.7.7.8]
- A16_53770: enolase 1/2/3 [K01689; EC 4.2.1.11]
- A16_55860: transcription termination factor Rho [K03628]
- A16_15490: recombinase RecQ [K03654; EC 5.6.2.4]
- A16_45350: molecular chaperone DnaK [K04043]
- A16_02990: chaperonin GroEL [K04077; EC 5.6.1.7]
- A16_02640: DEAD/DEAH box helicase [K05592; EC 5.6.2.7]
- A16_53480: ribonuclease R [K12573; EC 3.1.13.1]
- A16_39220: ribonucrease Y [K18682; EC 3.1.-.-]
